Cardiolipin Biosynthesis CL(18:1(9Z)/22:5(4Z,7Z,10Z,13Z,16Z)/22:5(4Z,7Z,10Z,13Z,16Z)/16:1(9Z)) (SMP0079374, PW080390)

Organism: Bos taurus
Category: Metabolic
Propagated by homology from PW030053

Summary:
Cardiolipin (CL) is an important component of the inner mitochondrial membrane where it constitutes about 20% of the total lipid composition. It is essential for the optimal function of numerous enzymes that are involved in mitochondrial energy metabolism. (Wikipedia) Cardiolipin biosynthesis occurs mainly in the mitochondria, but there also exists an alternative synthesis route for CDP-diacylglycerol that takes place in the endoplasmic reticulum. This second route may supplement this pathway. All membrane-localized enzymes are coloured dark green in the image. First, dihydroxyacetone phosphate (or glycerone phosphate) from glycolysis is used by the cytosolic enzyme glycerol-3-phosphate dehydrogenase [NAD(+)] to synthesize sn-glycerol 3-phosphate. Second, the mitochondrial outer membrane enzyme glycerol-3-phosphate acyltransferase esterifies an acyl-group to the sn-1 position of sn-glycerol 3-phosphate to form 1-acyl-sn-glycerol 3-phosphate (lysophosphatidic acid or LPA). Third, the enzyme 1-acyl-sn-glycerol-3-phosphate acyltransferase converts LPA into phosphatidic acid (PA or 1,2-diacyl-sn-glycerol 3-phosphate) by esterifying an acyl-group to the sn-2 position of the glycerol backbone. PA is then transferred to the inner mitochondrial membrane to continue cardiolipin synthesis. Fourth, magnesium-dependent phosphatidate cytidylyltransferase catalyzes the conversion of PA into CDP-diacylglycerol. Fifth, CDP-diacylglycerol--glycerol-3-phosphate 3-phosphatidyltransferase synthesizes phosphatidylglycerophosphate (PGP). Sixth, phosphatidylglycerophosphatase and protein-tyrosine phosphatase dephosphorylates PGP to form phosphatidylglycerol (PG). Last, cardiolipin synthase catalyzes the synthesis of cardiolipin by transferring a phosphatidyl group from a second CDP-diacylglycerol to PG. It requires a divalent metal cation cofactor.

Proteins:
Glycerol-3-phosphate dehydrogenase [NAD(+)], cytoplasmic (GPD1, Q5EA88); Phosphatidate cytidylyltransferase 2 (CDS2, A0JNC1); Dihydroxyacetone phosphate acyltransferase (GNPAT, A4IF87); CDP-diacylglycerol--glycerol-3-phosphate 3-phosphatidyltransferase, mitochondrial (PGS1, Q2KJ28); CRLS1 protein (CRLS1, A5PJS7); Protein tyrosine phosphatase, mitochondrial 1 (PTPMT1, Q2NKZ7); 1-acyl-sn-glycerol-3-phosphate acyltransferase delta (AGPAT4, Q5E9R2)

Metabolites:
CDP-DG(18:1(9Z)/22:5(4Z,7Z,10Z,13Z,16Z)); CDP-DG(22:5(4Z,7Z,10Z,13Z,16Z)/16:1(9Z)); CL(18:1(9Z)/22:5(4Z,7Z,10Z,13Z,16Z)/22:5(4Z,7Z,10Z,13Z,16Z)/16:1(9Z)); Coenzyme A; Cytidine monophosphate; Cytidine triphosphate; Dihydroxyacetone phosphate; Glycerol 3-phosphate; Hydrogen Ion; LPA(18:1(9Z)/0:0); NAD; NADH; Oleoyl-CoA; Osbondoyl-CoA; PA(18:1(9Z)/22:5(4Z,7Z,10Z,13Z,16Z)); PG(18:1(9Z)/22:5(4Z,7Z,10Z,13Z,16Z)); PGP(18:1(9Z)/22:5(4Z,7Z,10Z,13Z,16Z)); Phosphate; Pyrophosphate; Water

Steps:
1. NADH + Dihydroxyacetone phosphate + Hydrogen Ion => NAD + Glycerol 3-phosphate; catalysed by Glycerol-3-phosphate dehydrogenase [NAD(+)], cytoplasmic (GPD1)
2. Oleoyl-CoA + Glycerol 3-phosphate => Coenzyme A + LPA(18:1(9Z)/0:0); catalysed by Dihydroxyacetone phosphate acyltransferase (GNPAT)
3. Osbondoyl-CoA + LPA(18:1(9Z)/0:0) => Coenzyme A + PA(18:1(9Z)/22:5(4Z,7Z,10Z,13Z,16Z)); catalysed by 1-acyl-sn-glycerol-3-phosphate acyltransferase delta (AGPAT4)
4. Transport: PA(18:1(9Z)/22:5(4Z,7Z,10Z,13Z,16Z)) [Mitochondrial Outer Membrane] => PA(18:1(9Z)/22:5(4Z,7Z,10Z,13Z,16Z)) [Mitochondrial Inner Membrane]
5. Cytidine triphosphate + PA(18:1(9Z)/22:5(4Z,7Z,10Z,13Z,16Z)) => CDP-DG(18:1(9Z)/22:5(4Z,7Z,10Z,13Z,16Z)) + Pyrophosphate; catalysed by Phosphatidate cytidylyltransferase 2 (CDS2); EC 2.7.7.41
6. CDP-DG(18:1(9Z)/22:5(4Z,7Z,10Z,13Z,16Z)) + Glycerol 3-phosphate => Cytidine monophosphate + PGP(18:1(9Z)/22:5(4Z,7Z,10Z,13Z,16Z)); catalysed by CDP-diacylglycerol--glycerol-3-phosphate 3-phosphatidyltransferase, mitochondrial (PGS1); EC 2.7.8.5
7. Water + PGP(18:1(9Z)/22:5(4Z,7Z,10Z,13Z,16Z)) => PG(18:1(9Z)/22:5(4Z,7Z,10Z,13Z,16Z)) + Phosphate; catalysed by Protein tyrosine phosphatase, mitochondrial 1 (PTPMT1)
8. CDP-DG(22:5(4Z,7Z,10Z,13Z,16Z)/16:1(9Z)) + PG(18:1(9Z)/22:5(4Z,7Z,10Z,13Z,16Z)) => Cytidine monophosphate + CL(18:1(9Z)/22:5(4Z,7Z,10Z,13Z,16Z)/22:5(4Z,7Z,10Z,13Z,16Z)/16:1(9Z)); catalysed by CRLS1 protein (CRLS1)

Linked pathways:
Glycolysis via Dihydroxyacetone phosphate

References:
PMID 22409430